EMBL GEMs Faecalicoccus pleomorphus DSM 20574: Reactions with no subsystem
Organism: Faecalicoccus pleomorphus DSM 20574
13 reactions and 11 genes.

1. Alcohol dehydrogenase (propanol) (ALCD3), EC 1.1.1.202
   Nicotinamide adenine dinucleotide + 1-Propanol ⇌ H+ + Nicotinamide adenine dinucleotide - reduced + Propanal  (cytosol)
   Genes: WP_027969026.1

2. Cysteine transaminase irreversible (CYSTAi), EC 2.6.1.3
   L-Glutamate + Mercaptopyruvate → 2-Oxoglutarate + L-Cysteine  (cytosol)
   Genes: DYD58_RS06710

3. SCYSSL (SCYSSL_1)
   2 Reduced glutathione + S-Sulfo-L-cysteine ⇌ L-Cysteine + Oxidized glutathione + H+ + Sulfite  (cytosol)

4. Biomass reaction (Growth)
   0.000215957 10-Formyltetrahydrofolate + 0.497466 L-Alanine + 0.000215957 S-Adenosyl-L-methionine + 0.286451 L-Arginine + 0.233442 L-Asparagine + 0.233442 L-Aspartate + 52.4155 ATP + 0.00504062 Calcium + 0.00504062 Chloride + 0.000557809 Coenzyme A + 9.68419e-05 Co2+ + 0.129292 CTP + 0.000686609 Cu2+ + 0.0886878 L-Cysteine + 0.0253397 DATP + 0.0261638 DCTP + 0.0261638 DGTP + 0.0253397 DTTP + 0.000215957 Flavin adenine dinucleotide oxidized + 0.00650293 Fe2+ + 0.00756142 Fe3+ + 0.254849 L-Glutamine + 0.254849 L-Glutamate + 0.59329 Glycine + 0.208303 GTP + 47.0666 H2O + 0.0917461 L-Histidine + 0.281354 L-Isoleucine + 0.189029 Potassium + 0.436303 L-Leucine + 0.332324 L-Lysine + 0.148832 L-Methionine + 0.00840103 Magnesium + 0.000215957 5,10-Methylenetetrahydrofolate + 0.000669178 Mn2+ + 9.68419e-05 Menaquinol 8 + 0.00177318 Nicotinamide adenine dinucleotide + 0.000432883 Nicotinamide adenine dinucleotide phosphate + 0.179414 L-Phenylalanine + 0.214074 L-Proline + 0.000215957 Pyridoxal 5'-phosphate + 0.000215957 Riboflavin + 0.208977 L-Serine + 0.004201 Sulfate + 0.000215957 5,6,7,8-Tetrahydrofolate + 0.000215957 Thiamine diphosphate + 0.245675 L-Threonine + 0.0550478 L-Tryptophan + 0.133541 L-Tyrosine + 0.0968419 Undecaprenyl-diphospho-N-acetylmuramoyl-(N-acetylglucosamine)-L-ala-D-glu-meso-2,6-diaminopimeloyl-D-ala-D-ala + 0.139553 UTP + 0.409798 L-Valine + 0.000330231 Zinc → 52.2462 ADP + 52.2462 H+ + 52.242 Phosphate + 0.749462 Diphosphate  (cytosol)

5. 3 hydroxyacyl CoA dehydratase  3 hydroxydodecanoyl CoA (ECOAH5_2)
   (S)-3-Hydroxydodecanoyl-CoA ⇌ H2O + Trans Dodec 2 enoyl CoA  (cytosol)
   Genes: DYD58_RS02575

6. 3 hydroxyacyl CoA dehydrogenase  acetoacetyl CoA (HACD1_2)
   Acetoacetyl-CoA + H+ + Nicotinamide adenine dinucleotide - reduced ⇌ Nicotinamide adenine dinucleotide + S 3 Hydroxybutyryl CoA  (cytosol)
   Genes: DYD58_RS02570

7. 3 hydroxyacyl CoA dehydratase  3 hydroxybutanoyl CoA (ECOAH1_2)
   S 3 Hydroxybutyryl CoA ⇌ Crotonoyl-CoA + H2O  (cytosol)
   Genes: DYD58_RS02575

8. IMP cyclohydrolase (ICH), EC 3.5.4.10
   5-Formamido-1-(5-phospho-D-ribosyl)imidazole-4-carboxamide → H2O + IMP  (cytosol)
   Genes: purH

9. Acetohydroxy acid isomeroreductase (KARA1i), EC 1.1.1.86
   (S)-2-Acetolactate + H+ + Nicotinamide adenine dinucleotide phosphate - reduced → (R)-2,3-Dihydroxy-3-methylbutanoate + Nicotinamide adenine dinucleotide phosphate  (cytosol)
   Genes: ilvC

10. NADH oxidase (NOX), EC 1.6.3.3
   H+ + Nicotinamide adenine dinucleotide - reduced + O2 → Hydrogen peroxide + Nicotinamide adenine dinucleotide  (cytosol)
   Genes: DYD58_RS02825 and DYD58_RS02830

11. Phosphoglycerate mutase (PGM_1), EC 5.4.2.12
   3-Phospho-D-glycerate ⇌ D-Glycerate 2-phosphate  (cytosol)
   Genes: gpmI

12. Ferredoxin : nadp reductase (FRNDPR2r_1)
   H+ + Nicotinamide adenine dinucleotide - reduced + 2 Nicotinamide adenine dinucleotide phosphate + Ferredoxin (reduced form 4:2) → Nicotinamide adenine dinucleotide + 2 Nicotinamide adenine dinucleotide phosphate - reduced + Ferredoxin (oxidized form 4:2)  (cytosol)
   Genes: gltA

13. Pyruvate synthase (POR_2)
   Coenzyme A + Pyruvate + Ferredoxin (oxidized form 4:2) ⇌ Acetyl-CoA + CO2 + H+ + Ferredoxin (reduced form 4:2)  (cytosol)
   Genes: nifJ

Genes: WP_027969026.1, DYD58_RS06710, DYD58_RS02575, gltA, DYD58_RS02570, purH, ilvC, DYD58_RS02825, DYD58_RS02830, gpmI, nifJ